SRR9220462.asm1 (Gibbons-Lab/2021_microbiome_course_data): Murein Recycling
Organism: an organism or community that the file does not name
18 reactions and 18 genes.
The model file names no subsystems; reactions are grouped by the subsystem or pathway that their identifiers have in BiGG, VMH, KEGG or MetaCyc, so a group may be only a fragment of its pathway.

1. N-acetylglucosamine kinase (ACGAMK), EC 2.7.1.59
   N-Acetyl-D-glucosamine + ATP => N-Acetyl-D-glucosamine 6-phosphate + ADP + H+  (cytosol)
   Genes: k141_47_10

2. D-alanine-D-alanine dipeptidase (ALAALAD), EC 3.4.13.22
   D-Alanyl-D-alanine + H2O => 2 D-Alanine  (cytosol)
   Genes: k141_105_21 or k141_11_38

3. L-alanyl-gamma-L-glutamate peptidase (LALGP), EC 3.4.13.18
   L-alanine-L-glutamate + H2O => L-Alanine + L-Glutamate  (cytosol)
   Genes: k141_380_7

4. Murein D,D-endopeptidase (murein5px4p) (periplasm) (MDDEP3pp)
   H2O + Two disacharide linked murein units, pentapeptide crosslinked tetrapeptide (A2pm->D-ala) (middle of chain) => Two linked disacharide pentapeptide and tetrapeptide murein units (uncrosslinked, middle of chain)  (periplasm)
   Genes: k141_100_49 or k141_101_1 or k141_233_32 or k141_350_16

5. Murein D,D-endopeptidase (murein4px4px4p) (periplasm) (MDDEP4pp)
   H2O + Three disacharide linked murein units (tetrapeptide crosslinked tetrapeptide (A2pm->D-ala) & tetrapeptide corsslinked tetrapeptide (A2pm->D-ala)) (middle of chain) => Three disacharide linked murein units (tetrapeptide crosslinked tetrapeptide (A2pm->D-ala), one uncrosslinked tetrapaptide) (middle of chain)  (periplasm)
   Genes: k141_100_49 or k141_101_1 or k141_233_32 or k141_350_16

6. Murein lytic transglycosylase (murein4px4p4p) (periplasm) (MLTGY4pp)
   Three disacharide linked murein units (tetrapeptide crosslinked tetrapeptide (A2pm->D-ala), one uncrosslinked tetrapaptide) (middle of chain) => N-Acetyl-D-glucosamine(anhydrous)N-Acetylmuramyl-tetrapeptide + Two disacharide linked murein units, tetrapeptide corsslinked tetrapeptide (A2pm->D-ala) (middle of chain)  (periplasm)

7. N-Acetyl-D-glucosamine(anhydrous)N-Acetylmuramyl-tetrapeptide amidase (periplasm) (AGM4PApp)
   N-Acetyl-D-glucosamine(anhydrous)N-Acetylmuramyl-tetrapeptide + H2O => L-alanine-D-glutamate-meso-2,6-diaminoheptanedioate-D-alanine + N-Acetyl-D-glucosamine(anhydrous)N-Acetylmuramic acid  (periplasm)
   Genes: k141_127_2 or k141_344_40

8. Tetrapeptide L,D-carboxypeptidase (periplasm) (4PCPpp)
   L-alanine-D-glutamate-meso-2,6-diaminoheptanedioate-D-alanine + H2O => L-alanine-D-glutamate-meso-2,6-diaminoheptanedioate + D-Alanine  (periplasm)
   Genes: k141_101_1

9. Tripeptide (LalaDgluMdap) transport via ABC system (periplasm) (3PEPTabcpp)
   L-alanine-D-glutamate-meso-2,6-diaminoheptanedioate [periplasm] + ATP [cytosol] + H2O [cytosol] => L-alanine-D-glutamate-meso-2,6-diaminoheptanedioate [cytosol] + ADP [cytosol] + H+ [cytosol] + Phosphate [cytosol]
   Genes: k141_295_8 or (k141_11_14 and k141_11_15) or (k141_295_8 and k141_355_5) or (k141_11_14 and k141_11_15 and k141_124_21)

10. UDP-N-acetylmuramate:L-alanyl-gamma-D-glutamyl-meso-diaminopimelate ligase (UM3PL)
   L-alanine-D-glutamate-meso-2,6-diaminoheptanedioate + ATP + UDP-N-acetylmuramate => ADP + H+ + Phosphate + UDP-N-acetylmuramoyl-L-alanyl-D-gamma-glutamyl-meso-2,6-diaminopimelate  (cytosol)
   Genes: k141_211_44

11. Tetrapeptide (LalaDgluMdapDala) transport via ABC system (periplasm) (4PEPTabcpp)
   L-alanine-D-glutamate-meso-2,6-diaminoheptanedioate-D-alanine [periplasm] + ATP [cytosol] + H2O [cytosol] => L-alanine-D-glutamate-meso-2,6-diaminoheptanedioate-D-alanine [cytosol] + ADP [cytosol] + H+ [cytosol] + Phosphate [cytosol]
   Genes: k141_295_8 or (k141_11_14 and k141_11_15) or (k141_295_8 and k141_355_5) or (k141_11_14 and k141_11_15 and k141_124_21) or (k141_11_14 and k141_11_15 and k141_124_21 and k141_355_2)

12. Tetrapeptide L,D-carboxypeptidase (4PCP)
   L-alanine-D-glutamate-meso-2,6-diaminoheptanedioate-D-alanine + H2O => L-alanine-D-glutamate-meso-2,6-diaminoheptanedioate + D-Alanine  (cytosol)

13. N-Acetyl-D-glucosamine(anhydrous)N-Acetylmuramyl-tetrapeptide L,D-carboxypeptidase (periplasmic) (AGM4PCPpp)
   N-Acetyl-D-glucosamine(anhydrous)N-Acetylmuramyl-tetrapeptide + H2O => D-Alanine + N-Acetyl-D-glucosamine(anhydrous)N-Acetylmuramyl-tripeptide  (periplasm)
   Genes: k141_101_1

14. N-Acetyl-D-glucosamine(anhydrous)N-Acetylmuramyl-tripeptide amidase (periplasm) (AGM3PApp)
   N-Acetyl-D-glucosamine(anhydrous)N-Acetylmuramyl-tripeptide + H2O => L-alanine-D-glutamate-meso-2,6-diaminoheptanedioate + N-Acetyl-D-glucosamine(anhydrous)N-Acetylmuramic acid  (periplasm)
   Genes: k141_127_2 or k141_344_40

15. Murein D,D-endopeptidase (murein4px4p) (periplasm) (MDDEP1pp)
   H2O + Two disacharide linked murein units, tetrapeptide corsslinked tetrapeptide (A2pm->D-ala) (middle of chain) => Two linked disacharide tetrapeptide murein units (uncrosslinked, middle of chain)  (periplasm)
   Genes: k141_100_49 or k141_101_1 or k141_233_32 or k141_350_16

16. Murein lytic transglycosylase (murein4p4p) (periplasm) (MLTGY1pp)
   Two linked disacharide tetrapeptide murein units (uncrosslinked, middle of chain) => 2 N-Acetyl-D-glucosamine(anhydrous)N-Acetylmuramyl-tetrapeptide  (periplasm)

17. Murein L,D-endopeptidase (murein5px3p) (periplasm) (MLDEP2pp)
   H2O + Two disacharide linked murein units, pentapeptide corsslinked tripeptide (A2pm->A2pm) (middle of chain) => Two linked disacharide pentapeptide and tripeptide murein units (uncrosslinked, middle of chain)  (periplasm)
   Genes: k141_122_6

18. Murein lytic transglycosylase (murein4p3p) (periplasm) (MLTGY2pp)
   Two linked disacharide tetrapeptide and tripeptide murein units (uncrosslinked, middle of chain) => N-Acetyl-D-glucosamine(anhydrous)N-Acetylmuramyl-tripeptide + N-Acetyl-D-glucosamine(anhydrous)N-Acetylmuramyl-tetrapeptide  (periplasm)